Riboflavin metabolism in an organism or community that the file does not name
Subsystem of SRR9274674.asm1 (Gibbons-Lab/2021_microbiome_course_data), a genome-scale metabolic model of an organism or community that the file does not name. It holds 3 reactions and 4 genes.
The model file names no subsystems; reactions are grouped by the subsystem or pathway that their identifiers have in BiGG, VMH, KEGG or MetaCyc, so a group may be only a fragment of its pathway.

1. Acid phosphatase (FMN), EC 3.1.3.102, 3.1.3.2
   FMN C17H19N4O9P + H2O → Phosphate + Riboflavin C17H20N4O6  (cytosol)
   Genes: k141_449_20 or k141_61_79

2. GTP cyclohydrolase II
   GTP + 3 H2O → 2 5 Diamino 6 hydroxy 4 5 phosphoribosylamino pyrimidine + Formate + 2 H+ + Diphosphate  (cytosol)
   Genes: k141_39_7

3. Diaminohydroxyphosphoribosylaminopyrimidine deaminase
   2 5 Diamino 6 hydroxy 4 5 phosphoribosylamino pyrimidine + H2O + H+ → 5-Amino-6-(5'-phosphoribosylamino)uracil + Ammonium  (cytosol)
   Genes: k141_148_74